iMR1_799_fix (Fxe/biomodels): Cell Envelope Biosynthesis
Organism: Shewanella oneidensis MR-1
70 reactions and 55 genes.

1. D-alanine-D-alanine ligase (reversible) (ALAALA)
   2 D-Alanine + ATP <-> ADP + D-Alanyl-D-alanine + H+ + Phosphate  (cytoplasm)
   Genes: SO_2217

2. UDP-N-acetylmuramoyl-L-alanyl-D-glutamyl-meso-2,6-diaminopimeloyl-D-alanyl-D-alanine synthetase (UGMDDS), EC 6.3.2.10
   D-Alanyl-D-alanine + ATP + UDP-N-acetylmuramoyl-L-alanyl-D-gamma-glutamyl-meso-2,6-diaminopimelate -> ADP + H+ + Phosphate + UDP-N-acetylmuramoyl-L-alanyl-D-glutamyl-meso-2,6-diaminopimeloyl-D-alanyl-D-alanine  (cytoplasm)
   Genes: SO_4223

3. phospho-N-acetylmuramoyl-pentapeptide-transferase (meso-2,6-diaminopimelate) (PAPPT3), EC 2.7.8.13
   Undecaprenyl phosphate + UDP-N-acetylmuramoyl-L-alanyl-D-glutamyl-meso-2,6-diaminopimeloyl-D-alanyl-D-alanine -> Undecaprenyl-diphospho-N-acetylmuramoyl-L-alanyl-D-glutamyl-meso-2,6-diaminopimeloyl-D-alanyl-D-alanine + UMP  (cytoplasm)
   Genes: SO_4222

4. UDP-N-acetylglucosamine-N-acetylmuramyl-(pentapeptide)pyrophosphoryl-undecaprenol N-acetylglucosamine transferase (UAGPT3), EC 2.4.1.227
   UDP-N-acetyl-D-glucosamine + Undecaprenyl-diphospho-N-acetylmuramoyl-L-alanyl-D-glutamyl-meso-2,6-diaminopimeloyl-D-alanyl-D-alanine -> H+ + Undecaprenyl-diphospho-N-acetylmuramoyl-(N-acetylglucosamine)-L-alanyl-D-glutamyl-meso-2,6-diaminopimeloyl-D-alanyl-D-alanine + UDP  (cytoplasm)
   Genes: SO_4219

5. Peptidoglycan subunit synthesis (PPTGSE)
   Undecaprenyl-diphospho-N-acetylmuramoyl-(N-acetylglucosamine)-L-alanyl-D-glutamyl-meso-2,6-diaminopimeloyl-D-alanyl-D-alanine [cytoplasm] -> H+ [extracellular] + Peptidoglycan subunit of Escherichia coli [extracellular] + Undecaprenyl diphosphate [cytoplasm]

6. Peptidoglyan subunit crosslinking reaction (PEPTIDOXE)
   Peptidoglycan subunit of Escherichia coli -> D-Alanine + Peptidoglycan subunit crosslinked  (extracellular)

7. undecaprenyl-diphosphatase (UDCPDP)
   H2O + Undecaprenyl diphosphate -> H+ + Phosphate + Undecaprenyl phosphate  (cytoplasm)
   Genes: (SO_1293) or (SO_4274)

8. glucosamine-1-phosphate N-acetyltransferase (G1PACT), EC 2.3.1.157, 2.3.1.4
   Acetyl-CoA + D-Glucosamine 1-phosphate -> N-Acetyl-D-glucosamine 1-phosphate + CoA + H+  (cytoplasm)
   Genes: SO_4745

9. UDP-N-acetylglucosamine diphosphorylase (UAGDP), EC 2.7.7.23
   N-Acetyl-D-glucosamine 1-phosphate + H+ + UTP -> Diphosphate + UDP-N-acetyl-D-glucosamine  (cytoplasm)
   Genes: SO_4745

10. UDP-N-acetylglucosamine 4-epimerase (UAG4E), EC 5.1.3.2, 5.1.3.7
   UDP-N-acetyl-D-glucosamine -> UDP-N-acetyl-D-galactosamine  (cytoplasm)
   Genes: SO_3189

11. LPS synthesis (MR1) (LPSSYN_SO)
   ADP-D-glycero-D-manno-heptose + ATP + Kdo8N-lipid (A) + UDP-N-acetyl-D-galactosamine + 3 UDPgalactose -> 2 ADP + 6 H+ + lps (MR1) + 3 UDP + UMP  (cytoplasm)
   Genes: SO_4677

12. UDP-N-acetyl-D-galactosamine dehydrogenase (UAGDH)
   H2O + 2 NAD+ + UDP-N-acetyl-D-galactosamine -> 3 H+ + 2 NADH + UDP-N-acetyl-D-galactosaminuronic acid  (cytoplasm)
   Genes: SO_3190

13. UDP-N-acetylglucosamine acyltransferase (UAGAAT), EC 2.3.1.129
   (3R)-3-Hydroxytetradecanoyl-[acyl-carrier protein] + UDP-N-acetyl-D-glucosamine <-> acyl carrier protein + UDP-3-O-(3-hydroxytetradecanoyl)-N-acetylglucosamine  (cytoplasm)
   Genes: SO_1641

14. acyl-[acyl-carrier-protein] synthetase (n-C14:0) (AACPS10)
   acyl carrier protein + ATP + Fatty acid (Iso-C14:0) -> AMP + Iso-C14:0 ACP + Diphosphate  (cytoplasm)
   Genes: SO_0194

15. Phosphatidic acid synthase (S. oneidensis) (PASYN_SO_AEROBIC)
   0.13 Iso-C17:0 ACP + 0.07 Iso-C13:0 ACP + 0.12 Iso-C14:0 ACP + 0.33 iso-C15:0 ACP + 0.15 Iso-C16:0 ACP + sn-Glycerol 3-phosphate + 0.38 Hexadecenoyl-ACP (n-C16:1ACP) + 0.03 heptadecanoyl-ACP (n-C17:0ACP) + 0.25 heptadecenoyl ACP (C17:1ACP) + 0.02 Octadecanoyl-ACP (n-C18:0ACP) + 0.25 Octadecenoyl-ACP (n-C18:1ACP) + 0.13 Palmitoyl-ACP (n-C16:0ACP) + 0.02 pentadecanoyl-ACP (n-C15:0ACP) + 0.12 pentadecenoyl-ACP (C15:1ACP) -> 1,2-Diacyl-sn-glycerol 3-phosphate + 2 acyl carrier protein  (cytoplasm)
   Genes: SO_4602 and SO_0567

16. phosphatidate cytidylyltransferase (DASYN)
   1,2-Diacyl-sn-glycerol 3-phosphate + CTP + H+ <-> CDPdiacylglycerol + Diphosphate  (cytoplasm)
   Genes: SO_1634

17. CDPdiacylglycerol:sn-glycerol-3-phosphate 3-phosphatidyltransferase (PGSA)
   CDPdiacylglycerol + sn-Glycerol 3-phosphate <-> CMP + H+ + Phosphatidylglycerophosphate  (cytoplasm)
   Genes: SO_1862

18. Phosphatidylglycerophosphate phosphohydrolase (PGPPH)
   H2O + Phosphatidylglycerophosphate -> Phosphatidylglycerol + Phosphate  (cytoplasm)
   Genes: (SO_3463) or (SO_4335)

19. Phospholipase PG (S. oneidensis) (PLIPPG_SO)
   H2O + Phosphatidylglycerol -> acyl-glycerophosphoglycerol + 0.06 Fatty acid (Iso-C14:0) + 0.065 Fatty acid (Iso-C17:0) + 0.035 Iso-C13:0 + 0.165 Fatty acid (Iso-C15:0) + 0.075 Fatty acid (iso-C16:0) + H+ + 0.065 hexadecanoate (n-C16:0) + 0.19 hexadecenoate (n-C16:1) + 0.015 heptadecanoate (n-C17:0) + 0.125 heptadecenoate (n-C17:1) + 0.01 octadecanoate (n-C18:0) + 0.125 octadecenoate (n-C18:1) + 0.06 pentadecenoate (n-C15:1) + 0.01 pentadecanoate (n-C15:0)  (cytoplasm)
   Genes: (SO_4525) or (SO_2836)

20. acyl-[acyl-carrier-protein] synthetase (n-C17:0) (AACPS13)
   acyl carrier protein + ATP + Fatty acid (Iso-C17:0) -> AMP + Iso-C17:0 ACP + Diphosphate  (cytoplasm)
   Genes: SO_0194

21. acyl-[acyl-carrier-protein] synthetase (n-C13:0) (AACPS9), EC 6.2.1.
   acyl carrier protein + ATP + Iso-C13:0 -> AMP + Iso-C13:0 ACP + Diphosphate  (cytoplasm)
   Genes: SO_0194

22. acyl-[acyl-carrier-protein] synthetase (n-C15:0) (AACPS11)
   acyl carrier protein + ATP + Fatty acid (Iso-C15:0) -> AMP + iso-C15:0 ACP + Diphosphate  (cytoplasm)
   Genes: SO_0194

23. acyl-[acyl-carrier-protein] synthetase (n-C16:0) (AACPS12)
   acyl carrier protein + ATP + Fatty acid (iso-C16:0) -> AMP + Iso-C16:0 ACP + Diphosphate  (cytoplasm)
   Genes: SO_0194

24. acyl-[acyl-carrier-protein] synthetase  (n-C16:0) (AACPS3), EC 6.2.1.20
   acyl carrier protein + ATP + hexadecanoate (n-C16:0) -> AMP + Palmitoyl-ACP (n-C16:0ACP) + Diphosphate  (cytoplasm)
   Genes: SO_0194

25. acyl-[acyl-carrier-protein] synthetase  (n-C16:1) (AACPS4)
   acyl carrier protein + ATP + hexadecenoate (n-C16:1) -> AMP + Hexadecenoyl-ACP (n-C16:1ACP) + Diphosphate  (cytoplasm)
   Genes: SO_0194

26. acyl-[acyl-carrier-protein] synthetase (n-C17:0) (AACPS7), EC 6.2.1.
   acyl carrier protein + ATP + heptadecanoate (n-C17:0) -> AMP + heptadecanoyl-ACP (n-C17:0ACP) + Diphosphate  (cytoplasm)
   Genes: SO_0194

27. acyl-[acyl-carrier-protein] synthetase (n-C17:1) (AACPS15)
   acyl carrier protein + ATP + heptadecenoate (n-C17:1) -> AMP + heptadecenoyl ACP (C17:1ACP) + Diphosphate  (cytoplasm)
   Genes: SO_0194

28. acyl-[acyl-carrier-protein] synthetase (n-C18:0) (AACPS8), EC 6.2.1.20
   acyl carrier protein + ATP + octadecanoate (n-C18:0) -> AMP + Octadecanoyl-ACP (n-C18:0ACP) + Diphosphate  (cytoplasm)
   Genes: SO_0194

29. acyl-[acyl-carrier-protein] synthetase  (n-C18:1) (AACPS5)
   acyl carrier protein + ATP + octadecenoate (n-C18:1) -> AMP + Octadecenoyl-ACP (n-C18:1ACP) + Diphosphate  (cytoplasm)
   Genes: SO_0194

30. acyl-[acyl-carrier-protein] synthetase (n-C15:1) (AACPS14)
   acyl carrier protein + ATP + pentadecenoate (n-C15:1) -> AMP + pentadecenoyl-ACP (C15:1ACP) + Diphosphate  (cytoplasm)
   Genes: SO_0194

31. acyl-[acyl-carrier-protein] synthetase (n-C15:0) (AACPS6), EC 6.2.1.20
   acyl carrier protein + ATP + pentadecanoate (n-C15:0) -> AMP + pentadecanoyl-ACP (n-C15:0ACP) + Diphosphate  (cytoplasm)
   Genes: SO_0194

32. CDPdiacylglycerol-serine O-phosphatidyltransferase (PSSA)
   CDPdiacylglycerol + L-Serine <-> CMP + H+ + Phosphatidylserine  (cytoplasm)
   Genes: (SO_2390) or (SO_3575)

33. Phosphatidylserine decarboxylase (PSD)
   H+ + Phosphatidylserine -> CO2 + Phosphatidylethanolamine  (cytoplasm)
   Genes: SO_0590

34. Phospholipase PE (S. oneidensis) (PLIPPE_SO)
   H2O + Phosphatidylethanolamine -> acyl-glycerophosphoethanolamine + 0.06 Fatty acid (Iso-C14:0) + 0.065 Fatty acid (Iso-C17:0) + 0.035 Iso-C13:0 + 0.165 Fatty acid (Iso-C15:0) + 0.075 Fatty acid (iso-C16:0) + H+ + 0.065 hexadecanoate (n-C16:0) + 0.19 hexadecenoate (n-C16:1) + 0.015 heptadecanoate (n-C17:0) + 0.125 heptadecenoate (n-C17:1) + 0.01 octadecanoate (n-C18:0) + 0.125 octadecenoate (n-C18:1) + 0.06 pentadecenoate (n-C15:1) + 0.01 pentadecanoate (n-C15:0)  (cytoplasm)
   Genes: (SO_4525) or (SO_2836)

35. phosphatidic acid phosphatase (PAP)
   1,2-Diacyl-sn-glycerol 3-phosphate + H2O -> 1,2-Diacylglycerol + Phosphate  (cytoplasm)

36. diacylglycerol kinase (DAGK)
   1,2-Diacylglycerol + ATP -> 1,2-Diacyl-sn-glycerol 3-phosphate + ADP + H+  (cytoplasm)
   Genes: SO_2203

37. acyl-[acyl-carrier-protein] synthetase  (n-C18:1) (AACPS16)
   acyl carrier protein + ATP + Dodecanoic acid -> AMP + Dodecanoyl-ACP (n-C12:0ACP) + Diphosphate  (cytoplasm)
   Genes: SO_0194

38. Endotoxin Synthesis (lauroyl transferase) (EDTXS5)
   Dodecanoyl-ACP (n-C12:0ACP) + Kdo8N-lipid IV(A) -> acyl carrier protein + Kdo8N-lipid IV(A) with laurate  (cytoplasm)
   Genes: SO_3746

39. Endotoxin Synthesis (myristoyl transferase) (EDTXS6)
   Kdo8N-lipid IV(A) with laurate + Myristoyl-ACP (n-C14:0ACP) -> acyl carrier protein + Kdo8N-lipid (A)  (cytoplasm)
   Genes: SO_2088

40. UDP-3-0-acyl N-acetylglucosamine deacetylase (UHGADA), EC 3.5.1.108
   H2O + UDP-3-O-(3-hydroxytetradecanoyl)-N-acetylglucosamine -> Acetate + UDP-3-O-(3-hydroxytetradecanoyl)-D-glucosamine  (cytoplasm)
   Genes: SO_4214

41. UDP-3-O-(3-hydroxymyristoyl)glucosamine acyltransferase (U23GAAT), EC 2.3.1.191
   (3R)-3-Hydroxytetradecanoyl-[acyl-carrier protein] + UDP-3-O-(3-hydroxytetradecanoyl)-D-glucosamine -> acyl carrier protein + H+ + UDP-2,3-bis(3-hydroxytetradecanoyl)glucosamine  (cytoplasm)
   Genes: SO_1639

42. Lipid A disaccaride synthase (LPADSS), EC 2.4.1.182
   2,3-Bis(3-hydroxytetradecanoyl)-beta-D-glucosaminyl 1-phosphate + UDP-2,3-bis(3-hydroxytetradecanoyl)glucosamine -> H+ + Lipid A Disaccharide + UDP  (cytoplasm)
   Genes: SO_1642

43. Tetraacyldisaccharide 4'kinase (TDSK), EC 2.7.1.130
   ATP + Lipid A Disaccharide -> ADP + H+ + 2,3-Bis(3-hydroxytetradecanoyl)-D-glucosaminyl-1,6-beta-D-2,3-bis(3-hydroxytetradecanoyl)-beta-D-glucosaminyl 1-phosphate  (cytoplasm)
   Genes: SO_2801

44. 8-amino 3,8-dideoxy-D-manno-octulosonic acid transferase (MOAT3)
   CMP-8-amino-3,8-dideoxy-D-manno-oct-2-ulosonic acid + 2,3-Bis(3-hydroxytetradecanoyl)-D-glucosaminyl-1,6-beta-D-2,3-bis(3-hydroxytetradecanoyl)-beta-D-glucosaminyl 1-phosphate -> CMP + H+ + Kdo8N-lipid IV(A)  (cytoplasm)
   Genes: SO_4676

45. UDP-sugar hydrolase (USHD), EC 3.6.1.54
   H2O + UDP-2,3-bis(3-hydroxytetradecanoyl)glucosamine -> 2 H+ + 2,3-Bis(3-hydroxytetradecanoyl)-beta-D-glucosaminyl 1-phosphate + UMP  (cytoplasm)
   Genes: SO_1789

46. UDP-N-acetylglucosamine 1-carboxyvinyltransferase (UAGCVT), EC 2.5.1.7
   Phosphoenolpyruvate + UDP-N-acetyl-D-glucosamine -> Phosphate + UDP-N-acetyl-3-O-(1-carboxyvinyl)-D-glucosamine  (cytoplasm)
   Genes: SO_3948

47. UDP-N-acetylenolpyruvoylglucosamine reductase (UAPGR), EC 1.3.1.98
   H+ + NADPH + UDP-N-acetyl-3-O-(1-carboxyvinyl)-D-glucosamine -> NADP+ + UDP-N-acetylmuramate  (cytoplasm)
   Genes: SO_0213

48. UDP-N-acetylmuramoyl-L-alanine synthetase (UAMAS), EC 6.3.2.8
   L-Alanine + ATP + UDP-N-acetylmuramate -> ADP + H+ + Phosphate + UDP-N-acetylmuramoyl-L-alanine  (cytoplasm)
   Genes: SO_4218

49. UDP-N-acetylmuramoyl-L-alanyl-D-glutamate synthetase (UAMAGS), EC 6.3.2.9
   ATP + D-Glutamate + UDP-N-acetylmuramoyl-L-alanine -> ADP + H+ + Phosphate + UDP-N-acetylmuramoyl-L-alanyl-D-glutamate  (cytoplasm)
   Genes: SO_4221

50. UDP-N-acetylmuramoyl-L-alanyl-D-glutamyl-meso-2,6-diaminopimelate synthetase (UAAGDS), EC 6.3.2.13
   meso-2,6-Diaminoheptanedioate + ATP + UDP-N-acetylmuramoyl-L-alanyl-D-glutamate -> ADP + H+ + Phosphate + UDP-N-acetylmuramoyl-L-alanyl-D-gamma-glutamyl-meso-2,6-diaminopimelate  (cytoplasm)
   Genes: SO_4224

51. glucose-1-phosphate thymidylyltransferase (G1PTMT)
   dTTP + D-Glucose 1-phosphate + H+ -> dTDPglucose + Diphosphate  (cytoplasm)
   Genes: SO_3186

52. dTDPglucose 4,6-dehydratase (TDPGDH), EC 4.2.1.46
   dTDPglucose -> dTDP-4-dehydro-6-deoxy-D-glucose + H2O  (cytoplasm)
   Genes: (SO_3188) or (SO_3167)

53. dTDP-4-dehydrorhamnose 3,5-epimerase (TDPDRE), EC 5.1.3.13
   dTDP-4-dehydro-6-deoxy-D-glucose <-> dTDP-4-dehydro-6-deoxy-L-mannose  (cytoplasm)
   Genes: SO_3160

54. dTDP-4-dehydrorhamnose reductase (TDPDRR), EC 1.1.1.133
   dTDP-6-deoxy-L-mannose + NADP+ <-> dTDP-4-dehydro-6-deoxy-L-mannose + H+ + NADPH  (cytoplasm)
   Genes: SO_1653

55. glutamine-fructose-6-phosphate transaminase (GF6PTA), EC 2.6.1.16
   D-Fructose 6-phosphate + L-Glutamine -> D-Glucosamine 6-phosphate + L-Glutamate  (cytoplasm)
   Genes: SO_4741

56. phosphoglucosamine mutase (PGAMT), EC 5.4.2.10
   D-Glucosamine 1-phosphate <-> D-Glucosamine 6-phosphate  (cytoplasm)
   Genes: SO_1199

57. CMP-8-amino-3,8-dideoxy-D-manno-oct-2-ulosonic acid synthase (CKDOAS)
   CMP-3-deoxy-D-manno-octulosonate + L-Glutamate + NAD+ -> 2-Oxoglutarate + CMP-8-amino-3,8-dideoxy-D-manno-oct-2-ulosonic acid + H+ + NADH  (cytoplasm)

58. glutamate racemase (GLUR), EC 5.1.1.3
   D-Glutamate <-> L-Glutamate  (cytoplasm)
   Genes: SO_0207

59. Glycerophosphodiester phosphodiesterase (Glycerophosphoethanolamine) (GPDDA2), EC 3.1.4.2, 3.1.4.46
   sn-Glycero-3-phosphoethanolamine + H2O -> Ethanolamine + sn-Glycerol 3-phosphate + H+  (cytoplasm)
   Genes: SO_0587

60. Glycerophosphodiester phosphodiesterase (Glycerophosphoglycerol) (GPDDA4), EC 3.1.4.46
   Glycerophosphoglycerol + H2O -> Glycerol + sn-Glycerol 3-phosphate + H+  (cytoplasm)
   Genes: SO_0587

61. 2-dehydro-3-deoxy-phosphooctonate aldolase (KDOPS), EC 2.5.1.55
   D-Arabinose 5-phosphate + H2O + Phosphoenolpyruvate -> 3-Deoxy-D-manno-octulosonate 8-phosphate + Phosphate  (cytoplasm)
   Genes: SO_3827

62. 3-deoxy-manno-octulosonate-8-phosphatase (KDOPP), EC 3.1.3.45
   H2O + 3-Deoxy-D-manno-octulosonate 8-phosphate -> 3-Deoxy-D-manno-2-octulosonate + Phosphate  (cytoplasm)
   Genes: SO_3957

63. 3-deoxy-manno-octulosonate cytidylyltransferase (DMOCT)
   CTP + 3-Deoxy-D-manno-2-octulosonate -> CMP-3-deoxy-D-manno-octulosonate + Diphosphate  (cytoplasm)
   Genes: SO_2478

64. myo-inositol 1-phosphatase (MI1PP), EC 3.1.3.25
   H2O + 1D-myo-Inositol 1-phosphate -> myo-Inositol + Phosphate  (cytoplasm)
   Genes: SO_2260

65. sedoheptulose 7-phosphate isomerase (S7PI), EC 5.3.1.28
   Sedoheptulose 7-phosphate <-> D-Glycero-D-manno-heptose 7-phosphate  (cytoplasm)
   Genes: SO_0298

66. D-glycero-D-manno-heptose 7-phosphate kinase (GMHEPK)
   ATP + D-Glycero-D-manno-heptose 7-phosphate -> ADP + D-Glycero-D-manno-heptose 1,7-bisphosphate + H+  (cytoplasm)
   Genes: SO_3745

67. D-glycero-D-manno-heptose 1,7-bisphosphate phosphatase (GMHEPPA)
   D-Glycero-D-manno-heptose 1,7-bisphosphate + H2O -> D-Glycero-D-manno-heptose 1-phosphate + Phosphate  (cytoplasm)
   Genes: SO_2851

68. D-glycero-D-manno-hepose 1-phosphate adenyltransferase (GMHEPAT), EC 2.7.7.70
   ATP + D-Glycero-D-manno-heptose 1-phosphate + H+ -> ADP-D-glycero-D-manno-heptose + Diphosphate  (cytoplasm)
   Genes: SO_3745

69. UDPglucose 6-dehydrogenase (UDPGD), EC 1.1.1.22
   H2O + 2 NAD+ + UDPglucose <-> 3 H+ + 2 NADH + UDP-D-glucuronate  (cytoplasm)
   Genes: SO_4687

70. UDP-glucuronate 4-epimerase (GLCURE)
   UDP-D-glucuronate <-> UDPgalacturonate  (cytoplasm)
   Genes: SO_4686

Genes: SO_0194, SO_2217, SO_2203, SO_1634, SO_2478, SO_3746, SO_2088, SO_4745, SO_3186, SO_4741, SO_4686, SO_0207, SO_3745, SO_2851, SO_0587, SO_3957, SO_3827, SO_1642, SO_4677, SO_2260, SO_4676, SO_4222, SO_4602, SO_0567, SO_1199, SO_3463, SO_4335, SO_1862, SO_4525, SO_2836, SO_0590, SO_2390, SO_3575, SO_0298, SO_3160, SO_1653, SO_3188, SO_3167, SO_2801, SO_1639, SO_4224, SO_3189, SO_1641, SO_3948, SO_3190, SO_4219, SO_4221, SO_4218, SO_0213, SO_1293, SO_4274, SO_4687, SO_4223, SO_4214, SO_1789